Path2Models BMID000000142288: Folate biosynthesis
Organism: Riemerella anatipestifer RA-CH-1
22 reactions and 12 genes.
The model assigns no subsystems; reactions are grouped by the KEGG pathway of their KEGG reaction, so a group may be only a fragment of its pathway. Arrows are two-way because the pipeline did not curate directions.

1. dihydrofolate:NAD+ oxidoreductase (MNXR14999_i), EC 1.5.1.3
   H(+) + NADH(2-) + folate <=> dihydrofolate(2-) + NAD(+)  (intracellular)
   Genes: B739_1142

2. 5,6,7,8-tetrahydrofolate:NAD+ oxidoreductase (MNXR14705_i), EC 1.5.1.3
   H(+) + NADH(2-) + dihydrofolate(2-) <=> (6S)-5,6,7,8-tetrahydrofolate + NAD(+)  (intracellular)
   Genes: B739_1142

3. 5,6,7,8-tetrahydrofolate:NAD+ oxidoreductase (MNXR14706_i), EC 1.5.1.3
   2 H(+) + 2 NADH(2-) + folate <=> (6S)-5,6,7,8-tetrahydrofolate + 2 NAD(+)  (intracellular)
   Genes: B739_1142

4. 5,6,7,8-tetrahydrofolate:NADP+ oxidoreductase (MNXR1561_i), EC 1.5.1.3
   H(+) + dihydrofolate(2-) + NADPH <=> NADP(+) + (6S)-5,6,7,8-tetrahydrofolate  (intracellular)
   Genes: B739_1142

5. dihydrofolate:NADP+ oxidoreductase (MNXR2269_i), EC 1.5.1.3
   H(+) + NADPH + folate <=> dihydrofolate(2-) + NADP(+)  (intracellular)
   Genes: B739_1142

6. 7,8-dihydropteroate:L-glutamate ligase (ADP-forming) (MNXR32670_i), EC 6.3.2.12, 6.3.2.17
   H(+) + dihydrofolate(2-) + ADP + phosphate <=> ATP + L-glutamate + 7,8-dihydropteroate  (intracellular)
   Genes: B739_0589

7. 2-amino-4-hydroxy-6-hydroxymethyl-7,8-dihydropteridine-diphosphate:4-aminobenzoate 2-amino-4-hydroxydihydropteridine-6-methenyltransferase (MNXR55231_i), EC 2.5.1.15
   2-Amino-4-hydroxy-6-hydroxymethyl-7,8-dihydropteridine diphosphate + 4-aminobenzoate <=> diphosphate(3-) + 7,8-dihydropteroate  (intracellular)
   Genes: B739_1488

8. 2-amino-4-hydroxy-6-hydroxymethyl-7,8-dihydropteridine:4-aminobenzoate 2-amino-4-hydroxydihydropteridine-6-methenyltransferase (MNXR1587_i), EC 2.5.1.15
   H2O + 7,8-dihydropteroate <=> 4-aminobenzoate + 2-amino-6-(hydroxymethyl)-7,8-dihydropteridin-4-ol  (intracellular)
   Genes: B739_1488

9. ATP:2-amino-4-hydroxy-6-hydroxymethyl-7,8-dihydropteridine 6'-pyrophosphotransferase (MNXR55638_i), EC 2.7.6.3
   H(+) + 2-Amino-4-hydroxy-6-hydroxymethyl-7,8-dihydropteridine diphosphate + AMP <=> ATP + 2-amino-6-(hydroxymethyl)-7,8-dihydropteridin-4-ol  (intracellular)
   Genes: B739_1395

10. 2-amino-4-hydroxy-6-(D-erythro-1,2,3-trihydroxypropyl)-7,8-dihydropteridine glycolaldehyde-lyase (MNXR1567_i), EC 4.1.2.25
   7,8-dihydroneopterin <=> glycolaldehyde + 2-amino-6-(hydroxymethyl)-7,8-dihydropteridin-4-ol  (intracellular)
   Genes: B739_0341

11. 4-amino-4-deoxychorismate pyruvate-lyase (MNXR467_i), EC 4.1.3.38
   H(+) + pyruvate + 4-aminobenzoate <=> 4-amino-4-deoxychorismate(1-)  (intracellular)
   Genes: B739_0773

12. chorismate:L-glutamine aminotransferase (MNXR30623_i), EC 2.6.1.85
   chorismate(2-) + L-glutamine zwitterion <=> 4-amino-4-deoxychorismate(1-) + L-glutamate  (intracellular)
   Genes: B739_0774

13. Tetrahydrofolyl-[Glu](n):L-glutamate gamma-ligase (ADP-forming) (MNXR36005_i), EC 6.3.2.17
   Tetrahydrofolyl-[Glu](n) + ATP + L-glutamate <=> Tetrahydrofolyl-[Glu](n) + ADP + phosphate  (intracellular)
   Genes: B739_0589

14. Tetrahydrofolate:L-glutamate gamma-ligase (ADP-forming) (MNXR55940_i), EC 6.3.2.17
   ATP + (6S)-5,6,7,8-tetrahydrofolate + L-glutamate <=> a tetrahydrofolate-glutamate + ADP + phosphate  (intracellular)
   Genes: B739_0589

15. 5,6,7,8-tetrahydrofolate:NADP+ oxidoreductase (MNXR14707_i), EC 1.5.1.3
   2 H(+) + 2 NADPH + folate <=> 2 NADP(+) + (6S)-5,6,7,8-tetrahydrofolate  (intracellular)
   Genes: B739_1142

16. GTP 8,9-hydrolase (MNXR59148_i), EC 3.5.4.16
   H(+) + H2O + GTP <=> Formamidopyrimidine nucleoside triphosphate  (intracellular)
   Genes: B739_0438

17. formamidopyrimidine nucleoside triphosphate amidohydrolase (MNXR59764_i), EC 3.5.4.16
   H2O + Formamidopyrimidine nucleoside triphosphate <=> 2 H(+) + formate + triaminopyrimidine triphosphate  (intracellular)
   Genes: B739_0438

18. 2,5-Diaminopyrimidine nucleoside triphosphate mutase (MNXR59765_i), EC 3.5.4.16
   H(+) + triaminopyrimidine triphosphate <=> 2,5-Diamino-6-(5'-triphosphoryl-3',4'-trihydroxy-2'-oxopentyl)- amino-4-oxopyrimidine  (intracellular)
   Genes: B739_0438

19. 2-Amino-4-hydroxy-6-(erythro-1,2,3-trihydroxypropyl) dihydropteridine triphosphate hydrolase (MNXR59688_i), EC 3.5.4.16
   H(+) + H2O + 7,8-dihydroneopterin 3'-triphosphate(4-) <=> 2,5-Diamino-6-(5'-triphosphoryl-3',4'-trihydroxy-2'-oxopentyl)- amino-4-oxopyrimidine  (intracellular)
   Genes: B739_0438

20. 2-Amino-4-hydroxy-6-(erythro-1,2,3-trihydroxypropyl) dihydropteridine triphosphate phosphohydrolase (alkaline optimum) (MNXR603_i), EC 3.1.3.1
   3 H2O + 7,8-dihydroneopterin 3'-triphosphate(4-) <=> 2 H(+) + 3 phosphate + 7,8-dihydroneopterin  (intracellular)
   Genes: B739_0117 or B739_0874 or B739_1430

21. 2-amino-4-hydroxy-6-(erythro-1,2,3-trihydroxypropyl) dihydropteridine triphosphate lyase (MNXR4511_i), EC 4.2.3.12
   H(+) + triphosphate(4-) + 6-pyruvoyl-5,6,7,8-tetrahydropterin <=> H(+) + 7,8-dihydroneopterin 3'-triphosphate(4-)  (intracellular)
   Genes: B739_1039

22. 7,8-dihydroneopterin 3'-triphosphate acetaldehyde-lyase (6-carboxy-5,6,7,8-tetrahydropterin and triphosphate-forming) (MNXR19140_i), EC 4.1.2.50
   H(+) + H2O + 7,8-dihydroneopterin 3'-triphosphate(4-) <=> 2 H(+) + 6-carboxy-5,6,7,8-tetrahydropterin + triphosphate(4-) + acetaldehyde  (intracellular)
   Genes: B739_1039

Genes: B739_1142, B739_0774, B739_0773, B739_0589, B739_1488, B739_1395, B739_0341, B739_0438, B739_0117, B739_0874, B739_1430, B739_1039